One subsystem of bin26_SPAdes_re-assembly_contigs.fa_assembly.RAST.mdl (vicru93/Community-scale-metabolic-modelling-in-AD), a genome-scale metabolic model of an organism or community that the file does not name: 15 reactions and 27 genes.
The model file names no subsystems; reactions are grouped by the subsystem or pathway that their identifiers have in BiGG, VMH, KEGG or MetaCyc, so a group may be only a fragment of its pathway.

reaction | equation | compartment | EC | gene rule | PMID
ATP:L-aspartate 4-phosphotransferase | ATP + L-Aspartate <=> ADP + 4-Phospho-L-aspartate | cytosol | 2.7.2.4 | bin26_SPAdes_re-assembly_contigs.fa_assembly.RAST.CDS.518 and bin26_SPAdes_re-assembly_contigs.fa_assembly.RAST.CDS.518_mRNA | -
L-Aspartate-4-semialdehyde:NADP+ oxidoreductase (phosphorylating) | NADPH + H+ + 4-Phospho-L-aspartate => NADP + Phosphate + L-Aspartate4-semialdehyde | cytosol | 1.2.1.11 | bin26_SPAdes_re-assembly_contigs.fa_assembly.RAST.CDS.469 and bin26_SPAdes_re-assembly_contigs.fa_assembly.RAST.CDS.469_mRNA | -
L-Homoserine:NAD+ oxidoreductase | NADH + H+ + L-Aspartate4-semialdehyde => NAD + L-Homoserine | cytosol | 1.1.1.3 | - | -
ATP:L-homoserine O-phosphotransferase | ATP + L-Homoserine => ADP + H+ + O-Phospho-L-homoserine | cytosol | 2.7.1.39 | - | -
O-phospho-L-homoserine phosphate-lyase (adding water;L-threonine-forming) | H2O + O-Phospho-L-homoserine => Phosphate + L-Threonine | cytosol | 4.2.99.2, 4.2.3.1 | bin26_SPAdes_re-assembly_contigs.fa_assembly.RAST.CDS.291 and bin26_SPAdes_re-assembly_contigs.fa_assembly.RAST.CDS.291_mRNA | -
L-threonine ammonia-lyase (2-oxobutanoate-forming) | L-Threonine => NH3 + 2-Oxobutyrate | cytosol | 4.3.1.19 | bin26_SPAdes_re-assembly_contigs.fa_assembly.RAST.CDS.2341 and bin26_SPAdes_re-assembly_contigs.fa_assembly.RAST.CDS.2341_mRNA | -
3-Phospho-D-glycerate:NAD+ 2-oxidoreductase | NAD + 3-Phosphoglycerate <=> NADH + H+ + 3-Phosphonooxypyruvate | cytosol | 1.1.1.95 | bin26_SPAdes_re-assembly_contigs.fa_assembly.RAST.CDS.1803_mRNA and bin26_SPAdes_re-assembly_contigs.fa_assembly.RAST.CDS.1803 | -
3-Phosphoserine:2-oxoglutarate aminotransferase | 2-Oxoglutarate + phosphoserine <=> L-Glutamate + 3-Phosphonooxypyruvate | cytosol | 2.6.1.52 | bin26_SPAdes_re-assembly_contigs.fa_assembly.RAST.CDS.1804 and bin26_SPAdes_re-assembly_contigs.fa_assembly.RAST.CDS.1804_mRNA and bin26_SPAdes_re-assembly_contigs.fa_assembly.RAST.CDS.392 and bin26_SPAdes_re-assembly_contigs.fa_assembly.RAST.CDS.392_mRNA | -
Acetyl-CoA:glycine C-acetyltransferase | Acetyl-CoA + Glycine => CoA + L-2-Amino-acetoacetate | cytosol | 2.3.1.29 | bin26_SPAdes_re-assembly_contigs.fa_assembly.RAST.CDS.1106 and bin26_SPAdes_re-assembly_contigs.fa_assembly.RAST.CDS.1106_mRNA | -
L-serine ammonia-lyase | L-Serine => NH3 + Pyruvate | cytosol | 4.3.1.17, 4.3.1.19 | bin26_SPAdes_re-assembly_contigs.fa_assembly.RAST.CDS.2341 and bin26_SPAdes_re-assembly_contigs.fa_assembly.RAST.CDS.2341_mRNA | -
dihydrolipoylprotein:NAD+ oxidoreductase | NAD + Dihydrolipolprotein <=> NADH + H+ + Lipoylprotein | cytosol | 1.8.1.4 | bin26_SPAdes_re-assembly_contigs.fa_assembly.RAST.CDS.385 | -
glycine:lipoylprotein oxidoreductase (decarboxylating and acceptor-aminomethylating) | Glycine + H+ + Lipoylprotein => CO2 + S-Aminomethyldihydrolipoylprotein | cytosol | 1.4.4.2 | bin26_SPAdes_re-assembly_contigs.fa_assembly.RAST.CDS.1472 and bin26_SPAdes_re-assembly_contigs.fa_assembly.RAST.CDS.1472_mRNA | -
S-aminomethyldihydrolipoylprotein:(6S)-tetrahydrofolate aminomethyltransferase (ammonia-forming) | Tetrahydrofolate + S-Aminomethyldihydrolipoylprotein => NH3 + 5-10-Methylenetetrahydrofolate + Dihydrolipolprotein | cytosol | 2.1.2.10 | bin26_SPAdes_re-assembly_contigs.fa_assembly.RAST.CDS.391_mRNA and bin26_SPAdes_re-assembly_contigs.fa_assembly.RAST.CDS.391 | -
5,10-Methylenetetrahydrofolate:glycine hydroxymethyltransferase | H2O + Glycine + 5-10-Methylenetetrahydrofolate <=> L-Serine + Tetrahydrofolate | cytosol | 2.1.2.1 | bin26_SPAdes_re-assembly_contigs.fa_assembly.RAST.CDS.1188_mRNA and bin26_SPAdes_re-assembly_contigs.fa_assembly.RAST.CDS.1188 | -
L-serine hydro-lyase [adding 1-C-(indol-3-yl)glycerol 3-phosphate; L-tryptophan and glyceraldehyde-3-phosphate-forming] | L-Serine + Indoleglycerol phosphate => H2O + L-Tryptophan + Glyceraldehyde3-phosphate | cytosol | 4.2.1.20 | bin26_SPAdes_re-assembly_contigs.fa_assembly.RAST.CDS.1663 and bin26_SPAdes_re-assembly_contigs.fa_assembly.RAST.CDS.1663_mRNA and bin26_SPAdes_re-assembly_contigs.fa_assembly.RAST.CDS.605 and bin26_SPAdes_re-assembly_contigs.fa_assembly.RAST.CDS.605_mRNA | -

Subsystem: Glycine, serine and threonine metabolism